One subsystem of 1262919.0 (lanl/friendlyNets), a genome-scale metabolic model of Prevotella sp. CAG:1092: 18 reactions and 11 genes.
The model file names no subsystems; reactions are grouped by the subsystem or pathway that their identifiers have in BiGG, VMH, KEGG or MetaCyc, so a group may be only a fragment of its pathway.

1. phosphoenolpyruvate:D-arabinose-5-phosphate C-(1-carboxyvinyl)transferase (phosphate-hydrolysing, 2-carboxy-2-oxoethyl-forming), EC 2.5.1.55, 4.1.2.16
   Phosphoenolpyruvate + H2O + D-Arabinose5-phosphate -> 3-Deoxy-D-manno-octulosonate8-phosphate + Phosphate  (cytosol)
   Genes: CCZ11631.1

2. 3-Deoxy-D-manno-octulosonate-8-phosphate 8-phosphohydrolase, EC 3.1.3.45
   H2O + 3-Deoxy-D-manno-octulosonate8-phosphate -> KDO + Phosphate  (cytosol)
   Genes: CCZ12838.1

3. CTP:3-deoxy-D-manno-octulosonate cytidylyltransferase, EC 2.7.7.38
   CTP + KDO -> PPi + H+ + CMP-KDO  (cytosol)

4. CMP-3-deoxy-D-manno-oct-2-ulosonate:(KDO)-lipid IVA 3-deoxy-D-manno-oct-2-ulosonate transferase, EC 2.4.99.13
   CMP-KDO + KDO-lipid IV(A) <-> CMP + H+ + kdo2-lipid iva  (cytosol)
   Genes: CCZ11138.1

5. Endotoxin Synthesis (lauroyl transferase), EC 2.3.1.-, 2.3.1.241
   kdo2-lipid iva + Dodecanoyl-ACP -> Lauroyl-KDO2-lipid IV(A) + ACP  (cytosol)
   Genes: CCZ11913.1

6. Endotoxin Synthesis (myristoyl transferase), EC 2.3.1.-
   Lauroyl-KDO2-lipid IV(A) + Myristoyl-ACP -> kdo2-lipid a + ACP  (cytosol)

7. CMP-3-deoxy-D-manno-oct-2-ulosonate:lipid IVA 3-deoxy-D-manno-oct-2-ulosonate transferase, EC 2.4.99.12
   CMP-KDO + Lipid IV(A) <-> CMP + H+ + KDO-lipid IV(A)  (cytosol)
   Genes: CCZ11138.1

8. (R)-3-Hydroxytetradecanoly-[acyl-carrier-protein]:UDP-N-acetyl-glucosamine 3-O-(3-hydroxytetradecanoyl)transferase, EC 2.3.1.129
   UDP-N-acetylglucosamine + H+ + HMA -> UDP-3-O-(beta-hydroxymyristoyl)-N-acetylglucosamine + ACP  (cytosol)
   Genes: CCZ11485.1 or CCZ10990.1

9. UDP-3-O-[(3R)-3-hydroxymyristoyl]-N-acetylglucosamine amidohydrolase, EC 3.5.1.108
   UDP-3-O-(beta-hydroxymyristoyl)-N-acetylglucosamine + H2O <-> Acetate + UDP-3-O-(beta-hydroxymyristoyl)-D-glucosamine  (cytosol)
   Genes: CCZ10989.1

10. (3R)-3-hydroxymyristoyl-[acyl-carrier protein]:UDP-3-O-[(3R)-3-hydroxymyristoyl]-alpha-D-glucosamine N-acetyltransferase, EC 2.3.1.191
   UDP-3-O-(beta-hydroxymyristoyl)-D-glucosamine + HMA -> UDP-2,3-bis(3-hydroxytetradecanoyl)glucosamine + ACP  (cytosol)
   Genes: CCZ10988.1

11. UDP-2,3-bis(3-hydroxytetradecanoyl)glucosamine:2,3-bis-(3-hydroxytetradecanoyl)-alpha-D-glucosaminyl-1-phosphate 2,3-bis(3-hydroxytetradecanoyl)-glucosaminyltransferase, EC 2.4.1.182
   UDP-2,3-bis(3-hydroxytetradecanoyl)glucosamine + Lipid X <-> UDP + Lipid A disaccharide  (cytosol)
   Genes: CCZ12343.1

12. ATP:2,3,2',3'-tetrakis(3-hydroxytetradecanoyl)-D-glucosaminyl-beta-D-1,6-glucosaminyl-alpha-phosphate 4-O'-phosphotransferase, EC 2.7.1.130
   Lipid A disaccharide + ATP -> Lipid IV(A) + ADP + H+  (cytosol)
   Genes: CCZ12479.1

13. UDP-2,3-bis[(3R)-3-hydroxymyristoyl]-alpha-D-glucosamine 2,3-bis[(3R)-3-hydroxymyristoyl]-beta-D-glucosaminyl 1-phosphate phosphohydrolase, EC 3.6.1.54
   H2O + UDP-2,3-bis(3-hydroxytetradecanoyl)glucosamine -> 2 H+ + UMP + Lipid X  (cytosol)
   Genes: CCZ12930.1

14. D-glycero-beta-D-manno-heptose-7-phosphate aldose-ketose-isomerase, EC 5.3.1.28
   Sedoheptulose7-phosphate -> D-Glycero-D-manno-heptose7-phosphate  (cytosol)

15. ATP:D-glycero-beta-D-manno-heptose 7-phosphate 1-phosphotransferase, EC 2.7.1.167
   D-Glycero-D-manno-heptose7-phosphate + ATP -> D-Glycero-D-manno-heptose1-7-bisphosphate + ADP + H+  (cytosol)

16. D-glycero-beta-D-manno-heptose 1,7-bisphosphate 7-phosphohydrolase, EC 3.1.3.82
   H2O + D-Glycero-D-manno-heptose1-7-bisphosphate -> D-Glycero-D-manno-heptose1-phosphate + Phosphate  (cytosol)

17. ATP:D-glycero-beta-D-manno-heptose 1-phosphate adenylyltransferase, EC 2.7.7.70
   ATP + D-Glycero-D-manno-heptose1-phosphate -> ADP-D-glycero-D-manno-heptose + PPi  (cytosol)

18. ADP-D-glycero-D-manno-heptose 6-epimerase, EC 5.1.3.20
   ADP-D-glycero-D-manno-heptose -> ADP-L-glycero-D-manno-heptose  (cytosol)

Subsystem: Lipopolysaccharide biosynthesis